Mada106 (Talon-Jost/SynCom): gondoate biosynthesis (anaerobic)
Organism: an organism or community that the file does not name
57 reactions and 11 genes.

reaction | equation | compartment | EC | gene rule | PMID
rxn05324_c0: Dodecanoyl-[acyl-carrier protein]:malonyl-CoA C-acyltransferase(decarboxylating, oxoacyl- and enoyl-reducing) | H+ + NADH + (2E)-Dodecenoyl-[acp] -> NAD + Dodecanoyl-ACP | cytosol | 2.3.1.86 | gnl_DSMZ_unitig_0_quiver_consensus_1199479_1197977 or gnl_DSMZ_unitig_0_quiver_consensus_1283001_1281634 or gnl_DSMZ_unitig_0_quiver_consensus_1560203_1558659 or gnl_DSMZ_unitig_0_quiver_consensus_1649968_1649234 or gnl_DSMZ_unitig_0_quiver_consensus_211652_213187 or gnl_DSMZ_unitig_0_quiver_consensus_2405060_2406517 or gnl_DSMZ_unitig_0_quiver_consensus_502242_503696 or gnl_DSMZ_unitig_0_quiver_consensus_905796_904294 | -
rxn05345_c0: dodecanoyl-[acyl-carrier-protein]:malonyl-[acyl-carrier-protein] C-acyltransferase (decarboxylating) | H+ + Dodecanoyl-ACP + Malonyl-acyl-carrierprotein- -> CO2 + 3-oxotetradecanoyl-acp + ACP | cytosol | 2.3.1.86 | gnl_DSMZ_unitig_0_quiver_consensus_1199479_1197977 or gnl_DSMZ_unitig_0_quiver_consensus_1283001_1281634 or gnl_DSMZ_unitig_0_quiver_consensus_1560203_1558659 or gnl_DSMZ_unitig_0_quiver_consensus_1896569_1897531 or gnl_DSMZ_unitig_0_quiver_consensus_1897956_1899170 or gnl_DSMZ_unitig_0_quiver_consensus_211652_213187 or gnl_DSMZ_unitig_0_quiver_consensus_2405060_2406517 or gnl_DSMZ_unitig_0_quiver_consensus_502242_503696 or gnl_DSMZ_unitig_0_quiver_consensus_905796_904294 | -
rxn05342_c0: (3R)-3-Hydroxytetradecanoyl-[acyl-carrier-protein]:NADP+ oxidoreductase | NADP + HMA <-> H+ + NADPH + 3-oxotetradecanoyl-acp | cytosol | 2.3.1.86 | gnl_DSMZ_unitig_0_quiver_consensus_1199479_1197977 or gnl_DSMZ_unitig_0_quiver_consensus_1283001_1281634 or gnl_DSMZ_unitig_0_quiver_consensus_1560203_1558659 or gnl_DSMZ_unitig_0_quiver_consensus_211652_213187 or gnl_DSMZ_unitig_0_quiver_consensus_2405060_2406517 or gnl_DSMZ_unitig_0_quiver_consensus_497391_496633 or gnl_DSMZ_unitig_0_quiver_consensus_502242_503696 or gnl_DSMZ_unitig_0_quiver_consensus_905796_904294 | -
rxn05329_c0: (3R)-3-Hydroxybutanoyl-[acyl-carrier-protein] hydro-lyase | (R)-3-Hydroxybutanoyl-[acyl-carrier protein] -> H2O + But-2-enoyl-[acyl-carrier protein] | cytosol | 4.2.1.59, 4.2.1.58, 4.2.1.60, 4.2.1.61 | - | -
rxn05322_c0: Butyryl-[acyl-carrier protein]:malonyl-CoA C-acyltransferase(decarboxylating, oxoacyl- and enoyl-reducing) | H+ + NADH + But-2-enoyl-[acyl-carrier protein] -> NAD + Butyryl-ACP | cytosol | 2.3.1.86 | gnl_DSMZ_unitig_0_quiver_consensus_1199479_1197977 or gnl_DSMZ_unitig_0_quiver_consensus_1283001_1281634 or gnl_DSMZ_unitig_0_quiver_consensus_1560203_1558659 or gnl_DSMZ_unitig_0_quiver_consensus_1649968_1649234 or gnl_DSMZ_unitig_0_quiver_consensus_211652_213187 or gnl_DSMZ_unitig_0_quiver_consensus_2405060_2406517 or gnl_DSMZ_unitig_0_quiver_consensus_502242_503696 or gnl_DSMZ_unitig_0_quiver_consensus_905796_904294 | -
rxn05346_c0: butyryl-[acyl-carrier protein]:malonyl-[acyl-carrier-protein] C-acyltransferase (decarboxylating) | H+ + Butyryl-ACP + Malonyl-acyl-carrierprotein- -> CO2 + 3-Oxohexanoyl-[acp] + ACP | cytosol | 2.3.1.86 | gnl_DSMZ_unitig_0_quiver_consensus_1199479_1197977 or gnl_DSMZ_unitig_0_quiver_consensus_1283001_1281634 or gnl_DSMZ_unitig_0_quiver_consensus_1560203_1558659 or gnl_DSMZ_unitig_0_quiver_consensus_1896569_1897531 or gnl_DSMZ_unitig_0_quiver_consensus_1897956_1899170 or gnl_DSMZ_unitig_0_quiver_consensus_211652_213187 or gnl_DSMZ_unitig_0_quiver_consensus_2405060_2406517 or gnl_DSMZ_unitig_0_quiver_consensus_502242_503696 or gnl_DSMZ_unitig_0_quiver_consensus_905796_904294 | -
rxn05337_c0: (3R)-3-Hydroxyhexanoyl-[acyl-carrier-protein]:NADP+ oxidoreductase | NADP + D-3-Hydroxyhexanoyl-[acp] <-> H+ + NADPH + 3-Oxohexanoyl-[acp] | cytosol | 2.3.1.86 | gnl_DSMZ_unitig_0_quiver_consensus_1199479_1197977 or gnl_DSMZ_unitig_0_quiver_consensus_1283001_1281634 or gnl_DSMZ_unitig_0_quiver_consensus_1560203_1558659 or gnl_DSMZ_unitig_0_quiver_consensus_211652_213187 or gnl_DSMZ_unitig_0_quiver_consensus_2405060_2406517 or gnl_DSMZ_unitig_0_quiver_consensus_497391_496633 or gnl_DSMZ_unitig_0_quiver_consensus_502242_503696 or gnl_DSMZ_unitig_0_quiver_consensus_905796_904294 | -
rxn07981_c0: 3-hydroxyacyl-[acyl-carrier-protein] dehydratase (n-C4:0) | (R)-3-Hydroxyacyl-[acyl-carrier protein] <-> H2O + But-2-enoyl-[acyl-carrier protein] | cytosol | 4.2.1.59, 4.2.1.58, 4.2.1.60, 4.2.1.61 | - | -
rxn05330_c0: (3R)-3-Hydroxybutanoyl-[acyl-carrier-protein] hydro-lyase | D-3-Hydroxyhexanoyl-[acp] <-> H2O + (2E)-Hexenoyl-[acp] | cytosol | 2.3.1.86 | gnl_DSMZ_unitig_0_quiver_consensus_1199479_1197977 or gnl_DSMZ_unitig_0_quiver_consensus_1283001_1281634 or gnl_DSMZ_unitig_0_quiver_consensus_1560203_1558659 or gnl_DSMZ_unitig_0_quiver_consensus_211652_213187 or gnl_DSMZ_unitig_0_quiver_consensus_2405060_2406517 or gnl_DSMZ_unitig_0_quiver_consensus_502242_503696 or gnl_DSMZ_unitig_0_quiver_consensus_905796_904294 | -
rxn05326_c0: Hexanoyl-[acyl-carrier protein]:malonyl-CoA C-acyltransferase(decarboxylating, oxoacyl- and enoyl-reducing) | H+ + NADH + (2E)-Hexenoyl-[acp] -> NAD + Hexanoyl-ACP | cytosol | 2.3.1.86 | gnl_DSMZ_unitig_0_quiver_consensus_1199479_1197977 or gnl_DSMZ_unitig_0_quiver_consensus_1283001_1281634 or gnl_DSMZ_unitig_0_quiver_consensus_1560203_1558659 or gnl_DSMZ_unitig_0_quiver_consensus_1649968_1649234 or gnl_DSMZ_unitig_0_quiver_consensus_211652_213187 or gnl_DSMZ_unitig_0_quiver_consensus_2405060_2406517 or gnl_DSMZ_unitig_0_quiver_consensus_502242_503696 or gnl_DSMZ_unitig_0_quiver_consensus_905796_904294 | -
rxn05350_c0: hexanoyl-[acyl-carrier protein]:malonyl-[acyl-carrier-protein] C-acyltransferase (decarboxylating) | H+ + Hexanoyl-ACP + Malonyl-acyl-carrierprotein- -> CO2 + 3-oxooctanoyl-acp + ACP | cytosol | 2.3.1.86 | gnl_DSMZ_unitig_0_quiver_consensus_1199479_1197977 or gnl_DSMZ_unitig_0_quiver_consensus_1283001_1281634 or gnl_DSMZ_unitig_0_quiver_consensus_1560203_1558659 or gnl_DSMZ_unitig_0_quiver_consensus_1896569_1897531 or gnl_DSMZ_unitig_0_quiver_consensus_1897956_1899170 or gnl_DSMZ_unitig_0_quiver_consensus_211652_213187 or gnl_DSMZ_unitig_0_quiver_consensus_2405060_2406517 or gnl_DSMZ_unitig_0_quiver_consensus_502242_503696 or gnl_DSMZ_unitig_0_quiver_consensus_905796_904294 | -
rxn05341_c0: (3R)-3-Hydroxyoctanoyl-[acyl-carrier-protein]:NADP+ oxidoreductase | NADP + (R)-3-Hydroxyoctanoyl-[acyl-carrier protein] <-> H+ + NADPH + 3-oxooctanoyl-acp | cytosol | 2.3.1.86 | gnl_DSMZ_unitig_0_quiver_consensus_1199479_1197977 or gnl_DSMZ_unitig_0_quiver_consensus_1283001_1281634 or gnl_DSMZ_unitig_0_quiver_consensus_1560203_1558659 or gnl_DSMZ_unitig_0_quiver_consensus_211652_213187 or gnl_DSMZ_unitig_0_quiver_consensus_2405060_2406517 or gnl_DSMZ_unitig_0_quiver_consensus_497391_496633 or gnl_DSMZ_unitig_0_quiver_consensus_502242_503696 or gnl_DSMZ_unitig_0_quiver_consensus_905796_904294 | -
rxn05332_c0: (3R)-3-Hydroxypalmitoyl-[acyl-carrier-protein] hydro-lyase | R-3-hydroxypalmitoyl-acyl-carrierprotein- <-> H2O + (2E)-Hexadecenoyl-[acp] | cytosol | 2.3.1.86 | gnl_DSMZ_unitig_0_quiver_consensus_1199479_1197977 or gnl_DSMZ_unitig_0_quiver_consensus_1283001_1281634 or gnl_DSMZ_unitig_0_quiver_consensus_1560203_1558659 or gnl_DSMZ_unitig_0_quiver_consensus_211652_213187 or gnl_DSMZ_unitig_0_quiver_consensus_2405060_2406517 or gnl_DSMZ_unitig_0_quiver_consensus_502242_503696 or gnl_DSMZ_unitig_0_quiver_consensus_905796_904294 | -
rxn05328_c0: Hexadecanoyl-[acyl-carrier protein]:malonyl-CoA C-acyltransferase(decarboxylating, oxoacyl- and enoyl-reducing) | H+ + NADH + (2E)-Hexadecenoyl-[acp] -> NAD + hexadecanoyl-acp | cytosol | 2.3.1.86 | gnl_DSMZ_unitig_0_quiver_consensus_1199479_1197977 or gnl_DSMZ_unitig_0_quiver_consensus_1283001_1281634 or gnl_DSMZ_unitig_0_quiver_consensus_1560203_1558659 or gnl_DSMZ_unitig_0_quiver_consensus_1649968_1649234 or gnl_DSMZ_unitig_0_quiver_consensus_211652_213187 or gnl_DSMZ_unitig_0_quiver_consensus_2405060_2406517 or gnl_DSMZ_unitig_0_quiver_consensus_502242_503696 or gnl_DSMZ_unitig_0_quiver_consensus_905796_904294 | -
rxn08392_c0: trans hexadecenoyl-[acp] reductase | H+ + NADH + (2E)-Hexadecenoyl-[acp] -> NAD + Palmitoyl-ACP | cytosol | 1.3.1.9 | gnl_DSMZ_unitig_0_quiver_consensus_1649968_1649234 | -
rxn08001_c0: 3-oxoacyl-[acyl-carrier-protein] synthase (n-C18:0) | H+ + Malonyl-acyl-carrierprotein- + Palmitoyl-ACP -> CO2 + ACP + 3-Oxooctadecanoyl-[acyl-carrier protein] | cytosol | 2.3.1.179, 2.3.1.41 | gnl_DSMZ_unitig_0_quiver_consensus_1897956_1899170 | -
rxn07992_c0: 3-oxoacyl-[acyl-carrier-protein] reductase (n-C18:0) | H+ + NADPH + 3-Oxooctadecanoyl-[acyl-carrier protein] <-> NADP + R-3-Hydroxyoctadecanoyl-acyl-carrierprotein- | cytosol | 1.1.1.100 | gnl_DSMZ_unitig_0_quiver_consensus_497391_496633 | -
rxn07979_c0: 3-hydroxyacyl-[acyl-carrier-protein] dehydratase (n-C18:0) | R-3-Hydroxyoctadecanoyl-acyl-carrierprotein- -> H2O + trans-octadec-2-enoyl-[acyl-carrier protein] | cytosol | 4.2.1.59, 4.2.1.58, 4.2.1.60, 4.2.1.61 | - | -
rxn05334_c0: (3R)-3-Hydroxybutanoyl-[acyl-carrier-protein] hydro-lyase | (R)-3-Hydroxyoctanoyl-[acyl-carrier protein] -> H2O + (2E)-Octenoyl-[acp] | cytosol | 2.3.1.86 | gnl_DSMZ_unitig_0_quiver_consensus_1199479_1197977 or gnl_DSMZ_unitig_0_quiver_consensus_1283001_1281634 or gnl_DSMZ_unitig_0_quiver_consensus_1560203_1558659 or gnl_DSMZ_unitig_0_quiver_consensus_211652_213187 or gnl_DSMZ_unitig_0_quiver_consensus_2405060_2406517 or gnl_DSMZ_unitig_0_quiver_consensus_502242_503696 or gnl_DSMZ_unitig_0_quiver_consensus_905796_904294 | -
rxn05325_c0: Octanoyl-[acyl-carrier protein]:malonyl-CoA C-acyltransferase(decarboxylating, oxoacyl- and enoyl-reducing) | H+ + NADH + (2E)-Octenoyl-[acp] -> NAD + Octanoyl-ACP | cytosol | 2.3.1.86 | gnl_DSMZ_unitig_0_quiver_consensus_1199479_1197977 or gnl_DSMZ_unitig_0_quiver_consensus_1283001_1281634 or gnl_DSMZ_unitig_0_quiver_consensus_1560203_1558659 or gnl_DSMZ_unitig_0_quiver_consensus_1649968_1649234 or gnl_DSMZ_unitig_0_quiver_consensus_211652_213187 or gnl_DSMZ_unitig_0_quiver_consensus_2405060_2406517 or gnl_DSMZ_unitig_0_quiver_consensus_502242_503696 or gnl_DSMZ_unitig_0_quiver_consensus_905796_904294 | -
rxn05343_c0: Octanoyl-[acyl-carrier protein]:malonyl-[acyl-carrier-protein] C-acyltransferase (decarboxylating) | H+ + Octanoyl-ACP + Malonyl-acyl-carrierprotein- -> CO2 + 3-oxodecanoyl-acp + ACP | cytosol | 2.3.1.86 | gnl_DSMZ_unitig_0_quiver_consensus_1199479_1197977 or gnl_DSMZ_unitig_0_quiver_consensus_1283001_1281634 or gnl_DSMZ_unitig_0_quiver_consensus_1560203_1558659 or gnl_DSMZ_unitig_0_quiver_consensus_1896569_1897531 or gnl_DSMZ_unitig_0_quiver_consensus_1897956_1899170 or gnl_DSMZ_unitig_0_quiver_consensus_211652_213187 or gnl_DSMZ_unitig_0_quiver_consensus_2405060_2406517 or gnl_DSMZ_unitig_0_quiver_consensus_502242_503696 or gnl_DSMZ_unitig_0_quiver_consensus_905796_904294 | -
rxn05338_c0: (3R)-3-Hydroxydecanoyl-[acyl-carrier-protein]:NADP+ oxidoreductase | H+ + NADPH + 3-oxodecanoyl-acp -> NADP + (R)-3-Hydroxydecanoyl-[acyl-carrier protein] | cytosol | 2.3.1.86 | gnl_DSMZ_unitig_0_quiver_consensus_1199479_1197977 or gnl_DSMZ_unitig_0_quiver_consensus_1283001_1281634 or gnl_DSMZ_unitig_0_quiver_consensus_1560203_1558659 or gnl_DSMZ_unitig_0_quiver_consensus_211652_213187 or gnl_DSMZ_unitig_0_quiver_consensus_2405060_2406517 or gnl_DSMZ_unitig_0_quiver_consensus_497391_496633 or gnl_DSMZ_unitig_0_quiver_consensus_502242_503696 or gnl_DSMZ_unitig_0_quiver_consensus_905796_904294 | -
rxn05333_c0: (3R)-3-Hydroxybutanoyl-[acyl-carrier-protein] hydro-lyase | (R)-3-Hydroxydecanoyl-[acyl-carrier protein] <-> H2O + (2E)-Decenoyl-[acp] | cytosol | 2.3.1.86 | gnl_DSMZ_unitig_0_quiver_consensus_1199479_1197977 or gnl_DSMZ_unitig_0_quiver_consensus_1283001_1281634 or gnl_DSMZ_unitig_0_quiver_consensus_1560203_1558659 or gnl_DSMZ_unitig_0_quiver_consensus_211652_213187 or gnl_DSMZ_unitig_0_quiver_consensus_2405060_2406517 or gnl_DSMZ_unitig_0_quiver_consensus_502242_503696 or gnl_DSMZ_unitig_0_quiver_consensus_905796_904294 | -
rxn05327_c0: Decanoyl-[acyl-carrier protein]:malonyl-CoA C-acyltransferase(decarboxylating, oxoacyl- and enoyl-reducing) | H+ + NADH + (2E)-Decenoyl-[acp] -> NAD + Decanoyl-ACP | cytosol | 2.3.1.86 | gnl_DSMZ_unitig_0_quiver_consensus_1199479_1197977 or gnl_DSMZ_unitig_0_quiver_consensus_1283001_1281634 or gnl_DSMZ_unitig_0_quiver_consensus_1560203_1558659 or gnl_DSMZ_unitig_0_quiver_consensus_1649968_1649234 or gnl_DSMZ_unitig_0_quiver_consensus_211652_213187 or gnl_DSMZ_unitig_0_quiver_consensus_2405060_2406517 or gnl_DSMZ_unitig_0_quiver_consensus_502242_503696 or gnl_DSMZ_unitig_0_quiver_consensus_905796_904294 | -
rxn05348_c0: Decanoyl-[acyl-carrier protein]:malonyl-[acyl-carrier-protein] C-acyltransferase (decarboxylating) | H+ + Decanoyl-ACP + Malonyl-acyl-carrierprotein- -> CO2 + 3-oxododecanoyl-acp + ACP | cytosol | 2.3.1.86 | gnl_DSMZ_unitig_0_quiver_consensus_1199479_1197977 or gnl_DSMZ_unitig_0_quiver_consensus_1283001_1281634 or gnl_DSMZ_unitig_0_quiver_consensus_1560203_1558659 or gnl_DSMZ_unitig_0_quiver_consensus_1896569_1897531 or gnl_DSMZ_unitig_0_quiver_consensus_1897956_1899170 or gnl_DSMZ_unitig_0_quiver_consensus_211652_213187 or gnl_DSMZ_unitig_0_quiver_consensus_2405060_2406517 or gnl_DSMZ_unitig_0_quiver_consensus_502242_503696 or gnl_DSMZ_unitig_0_quiver_consensus_905796_904294 | -
rxn05340_c0: (3R)-3-Hydroxydodecanoyl-[acyl-carrier-protein]:NADP+ oxidoreductase | NADP + D-3-Hydroxydodecanoyl-[acp] <-> H+ + NADPH + 3-oxododecanoyl-acp | cytosol | 2.3.1.86 | gnl_DSMZ_unitig_0_quiver_consensus_1199479_1197977 or gnl_DSMZ_unitig_0_quiver_consensus_1283001_1281634 or gnl_DSMZ_unitig_0_quiver_consensus_1560203_1558659 or gnl_DSMZ_unitig_0_quiver_consensus_211652_213187 or gnl_DSMZ_unitig_0_quiver_consensus_2405060_2406517 or gnl_DSMZ_unitig_0_quiver_consensus_497391_496633 or gnl_DSMZ_unitig_0_quiver_consensus_502242_503696 or gnl_DSMZ_unitig_0_quiver_consensus_905796_904294 | -
rxn05335_c0: (3R)-3-Hydroxypalmitoyl-[acyl-carrier-protein] hydro-lyase | HMA <-> H2O + (2E)-Tetradecenoyl-[acp] | cytosol | 2.3.1.86 | gnl_DSMZ_unitig_0_quiver_consensus_1199479_1197977 or gnl_DSMZ_unitig_0_quiver_consensus_1283001_1281634 or gnl_DSMZ_unitig_0_quiver_consensus_1560203_1558659 or gnl_DSMZ_unitig_0_quiver_consensus_211652_213187 or gnl_DSMZ_unitig_0_quiver_consensus_2405060_2406517 or gnl_DSMZ_unitig_0_quiver_consensus_502242_503696 or gnl_DSMZ_unitig_0_quiver_consensus_905796_904294 | -
rxn05323_c0: Tetradecanoyl-[acyl-carrier protein]:malonyl-CoA C-acyltransferase(decarboxylating, oxoacyl- and enoyl-reducing) | H+ + NADH + (2E)-Tetradecenoyl-[acp] -> NAD + Myristoyl-ACP | cytosol | 2.3.1.86 | gnl_DSMZ_unitig_0_quiver_consensus_1199479_1197977 or gnl_DSMZ_unitig_0_quiver_consensus_1283001_1281634 or gnl_DSMZ_unitig_0_quiver_consensus_1560203_1558659 or gnl_DSMZ_unitig_0_quiver_consensus_1649968_1649234 or gnl_DSMZ_unitig_0_quiver_consensus_211652_213187 or gnl_DSMZ_unitig_0_quiver_consensus_2405060_2406517 or gnl_DSMZ_unitig_0_quiver_consensus_502242_503696 or gnl_DSMZ_unitig_0_quiver_consensus_905796_904294 | -
rxn05344_c0: Tetradecanoyl-[acyl-carrier protein]:malonyl-[acyl-carrier-protein] C-acyltransferase (decarboxylating) | H+ + Myristoyl-ACP + Malonyl-acyl-carrierprotein- -> CO2 + 3-oxohexadecanoyl-acp + ACP | cytosol | 2.3.1.86 | gnl_DSMZ_unitig_0_quiver_consensus_1199479_1197977 or gnl_DSMZ_unitig_0_quiver_consensus_1283001_1281634 or gnl_DSMZ_unitig_0_quiver_consensus_1560203_1558659 or gnl_DSMZ_unitig_0_quiver_consensus_1896569_1897531 or gnl_DSMZ_unitig_0_quiver_consensus_1897956_1899170 or gnl_DSMZ_unitig_0_quiver_consensus_211652_213187 or gnl_DSMZ_unitig_0_quiver_consensus_2405060_2406517 or gnl_DSMZ_unitig_0_quiver_consensus_502242_503696 or gnl_DSMZ_unitig_0_quiver_consensus_905796_904294 | -
rxn05336_c0: (3R)-3-Hydroxypalmitoyl-[acyl-carrier-protein]:NADP+ oxidoreductase | NADP + R-3-hydroxypalmitoyl-acyl-carrierprotein- <-> H+ + NADPH + 3-oxohexadecanoyl-acp | cytosol | 2.3.1.86 | gnl_DSMZ_unitig_0_quiver_consensus_1199479_1197977 or gnl_DSMZ_unitig_0_quiver_consensus_1283001_1281634 or gnl_DSMZ_unitig_0_quiver_consensus_1560203_1558659 or gnl_DSMZ_unitig_0_quiver_consensus_211652_213187 or gnl_DSMZ_unitig_0_quiver_consensus_2405060_2406517 or gnl_DSMZ_unitig_0_quiver_consensus_497391_496633 or gnl_DSMZ_unitig_0_quiver_consensus_502242_503696 or gnl_DSMZ_unitig_0_quiver_consensus_905796_904294 | -
rxn05339_c0: (3R)-3-Hydroxybutanoyl-[acyl-carrier protein]:NADP+ oxidoreductase | NADP + (R)-3-Hydroxybutanoyl-[acyl-carrier protein] <-> H+ + NADPH + Acetoacetyl-ACP | cytosol | 2.3.1.86 | gnl_DSMZ_unitig_0_quiver_consensus_1199479_1197977 or gnl_DSMZ_unitig_0_quiver_consensus_1283001_1281634 or gnl_DSMZ_unitig_0_quiver_consensus_1560203_1558659 or gnl_DSMZ_unitig_0_quiver_consensus_211652_213187 or gnl_DSMZ_unitig_0_quiver_consensus_2405060_2406517 or gnl_DSMZ_unitig_0_quiver_consensus_497391_496633 or gnl_DSMZ_unitig_0_quiver_consensus_502242_503696 or gnl_DSMZ_unitig_0_quiver_consensus_905796_904294 | -
rxn05994_c0: acyl-[acyl-carrier-protein]:NAD+ oxidoreductase | H+ + NADH + trans-2,3-Dehydroacyl-[acyl-carrier protein] -> NAD + Acyl-[acyl-carrier protein] | cytosol | 1.3.1.9 | gnl_DSMZ_unitig_0_quiver_consensus_1649968_1649234 | -
rxn06698_c0: (3R)-3-Hydroxypalmitoyl-[acyl-carrier protein] hydro-lyase | R-3-hydroxypalmitoyl-acyl-carrierprotein- <-> H2O + 2-Hexadecenoyl-[acyl-carrier protein] | cytosol | 4.2.1.59, 4.2.1.58, 4.2.1.60, 4.2.1.61 | - | -
rxn07579_c0: rxn07579 | H+ + NADH + (2E)-Octadecenoyl-[acp] -> NAD + Stearoyl-[acyl-carrier protein] | cytosol | 1.3.1.9 | gnl_DSMZ_unitig_0_quiver_consensus_1649968_1649234 | -
rxn07997_c0: 3-oxoacyl-[acyl-carrier-protein] synthase (n-C12:1) | H+ + Malonyl-acyl-carrierprotein- + cis-dec-3-enoyl-[acyl-carrier protein] -> CO2 + ACP + 3-oxo-cis-dodec-5-enoyl-[acyl-carrier protein] | cytosol | 2.3.1.179, 2.3.1.41 | gnl_DSMZ_unitig_0_quiver_consensus_1897956_1899170 | -
rxn07987_c0: 3-oxoacyl-[acyl-carrier-protein] reductase (n-C12:1) | H+ + NADPH + 3-oxo-cis-dodec-5-enoyl-[acyl-carrier protein] <-> NADP + (R)-3-hydroxy-cis-dodec-5-enoyl-[acyl-carrier protein] | cytosol | 1.1.1.100 | gnl_DSMZ_unitig_0_quiver_consensus_497391_496633 | -
rxn07976_c0: 3-hydroxyacyl-[acyl-carrier-protein] dehydratase (n-C12:1) | (R)-3-hydroxy-cis-dodec-5-enoyl-[acyl-carrier protein] -> H2O + trans-3-cis-5-dodecenoyl-[acyl-carrier protein] | cytosol | 4.2.1.59, 4.2.1.58, 4.2.1.60, 4.2.1.61 | - | -
rxn08386_c0: enoyl-[acyl-carrier-protein] reductase (NADH) (n-C12:1) | H+ + NADH + trans-3-cis-5-dodecenoyl-[acyl-carrier protein] <-> NAD + cis-dodec-5-enoyl-[acyl-carrier protein] | cytosol | 1.3.1.9 | gnl_DSMZ_unitig_0_quiver_consensus_1649968_1649234 | -
rxn07998_c0: 3-oxoacyl-[acyl-carrier-protein] synthase (n-C14:1) | H+ + Malonyl-acyl-carrierprotein- + cis-dodec-5-enoyl-[acyl-carrier protein] -> CO2 + ACP + 3-oxo-cis-myristol-7-eoyl-[acyl-carrier protein] | cytosol | 2.3.1.179, 2.3.1.41 | gnl_DSMZ_unitig_0_quiver_consensus_1897956_1899170 | -
rxn07989_c0: 3-oxoacyl-[acyl-carrier-protein] reductase (n-C14:1) | H+ + NADPH + 3-oxo-cis-myristol-7-eoyl-[acyl-carrier protein] <-> NADP + (R)-3-hydroxy-cis-myristol-7-eoyl-[acyl-carrier protein] | cytosol | 1.1.1.100 | gnl_DSMZ_unitig_0_quiver_consensus_497391_496633 | -
rxn07977_c0: 3-hydroxyacyl-[acyl-carrier-protein] dehydratase (n-C14:1) | (R)-3-hydroxy-cis-myristol-7-eoyl-[acyl-carrier protein] -> H2O + trans-3-cis-7-myristoleoyl-[acyl-carrier protein] | cytosol | 4.2.1.59, 4.2.1.58, 4.2.1.60, 4.2.1.61 | - | -
rxn08390_c0: enoyl-[acyl-carrier-protein] reductase (NADH) (n-C14:1) | H+ + NADH + trans-3-cis-7-myristoleoyl-[acyl-carrier protein] <-> NAD + Tetradecenoyl-ACP | cytosol | 1.3.1.9 | gnl_DSMZ_unitig_0_quiver_consensus_1649968_1649234 | -
rxn08000_c0: 3-oxoacyl-[acyl-carrier-protein] synthase (n-C16:1) | H+ + Malonyl-acyl-carrierprotein- + Tetradecenoyl-ACP -> CO2 + ACP + 3-oxo-cis-palm-9-eoyl-[acyl-carrier protein] | cytosol | 2.3.1.179, 2.3.1.41 | gnl_DSMZ_unitig_0_quiver_consensus_1897956_1899170 | -
rxn07991_c0: 3-oxoacyl-[acyl-carrier-protein] reductase (n-C16:1) | H+ + NADPH + 3-oxo-cis-palm-9-eoyl-[acyl-carrier protein] <-> NADP + (R)-3-hydroxy-cis-palm-9-eoyl-[acyl-carrier protein] | cytosol | 1.1.1.100 | gnl_DSMZ_unitig_0_quiver_consensus_497391_496633 | -
rxn07978_c0: 3-hydroxyacyl-[acyl-carrier-protein] dehydratase (n-C16:1) | (R)-3-hydroxy-cis-palm-9-eoyl-[acyl-carrier protein] -> H2O + trans-3-cis-9-palmitoleoyl-[acyl-carrier protein] | cytosol | 4.2.1.59, 4.2.1.58, 4.2.1.60, 4.2.1.61 | - | -
rxn08394_c0: enoyl-[acyl-carrier-protein] reductase (NADH) (n-C16:1) | H+ + NADH + trans-3-cis-9-palmitoleoyl-[acyl-carrier protein] <-> NAD + Hexadecenoyl-ACP | cytosol | 1.3.1.9 | gnl_DSMZ_unitig_0_quiver_consensus_1649968_1649234 | -
rxn08002_c0: 3-oxoacyl-[acyl-carrier-protein] synthase (n-C18:1) | H+ + Malonyl-acyl-carrierprotein- + Hexadecenoyl-ACP -> CO2 + ACP + 3-oxo-cis-vacc-11-enoyl-[acyl-carrier protein] | cytosol | 2.3.1.179, 2.3.1.41 | gnl_DSMZ_unitig_0_quiver_consensus_1897956_1899170 | -
rxn07993_c0: 3-oxoacyl-[acyl-carrier-protein] reductase (n-C18:1) | H+ + NADPH + 3-oxo-cis-vacc-11-enoyl-[acyl-carrier protein] <-> NADP + (R)-3-hydroxy-cis-vacc-11-enoyl-[acyl-carrier protein] | cytosol | 1.1.1.100 | gnl_DSMZ_unitig_0_quiver_consensus_497391_496633 | -
rxn07980_c0: 3-hydroxyacyl-[acyl-carrier-protein] dehydratase (n-C18:1) | (R)-3-hydroxy-cis-vacc-11-enoyl-[acyl-carrier protein] -> H2O + trans-3-cis-11-vacceoyl-[acyl-carrier protein] | cytosol | 4.2.1.59, 4.2.1.58, 4.2.1.60, 4.2.1.61 | - | -
rxn08398_c0: enoyl-[acyl-carrier-protein] reductase (NADH) (n-C18:1) | H+ + NADH + trans-3-cis-11-vacceoyl-[acyl-carrier protein] <-> NAD + Octadecenoyl-ACP | cytosol | 1.3.1.9 | gnl_DSMZ_unitig_0_quiver_consensus_1649968_1649234 | -
rxn13667_c0: b-ketoacyl synthetase (Iso-C14:0) | 12 H+ + 8 NADPH + 4 Malonyl-acyl-carrierprotein- + Iso-C6:0 ACP -> 4 H2O + 4 CO2 + 8 NADP + 4 ACP + Iso-C14:0 ACP | cytosol | 2.3.1.179, 2.3.1.41 | gnl_DSMZ_unitig_0_quiver_consensus_1897956_1899170 | -
rxn13668_c0: b-ketoacyl synthetase (Iso-C15:0) | 12 H+ + 8 NADPH + 4 Malonyl-acyl-carrierprotein- + Iso-C7:0 ACP -> 4 H2O + 4 CO2 + 8 NADP + 4 ACP + iso-C15:0 ACP | cytosol | 2.3.1.179, 2.3.1.41 | gnl_DSMZ_unitig_0_quiver_consensus_1897956_1899170 | -
rxn13669_c0: b-ketoacyl synthetase (C15:0) | 15 H+ + 10 NADPH + 5 Malonyl-acyl-carrierprotein- + Fatty Acid (n-C5:0 ACP) -> 5 H2O + 5 CO2 + 10 NADP + 5 ACP + pentadecanoyl-ACP (n-C15:0ACP) | cytosol | 2.3.1.179, 2.3.1.41 | gnl_DSMZ_unitig_0_quiver_consensus_1897956_1899170 | -
rxn13671_c0: b-ketoacyl synthetase (Iso-C16:0) | 15 H+ + 10 NADPH + 5 Malonyl-acyl-carrierprotein- + Iso-C6:0 ACP -> 5 H2O + 5 CO2 + 10 NADP + 5 ACP + Iso-C16:0 ACP | cytosol | 2.3.1.179, 2.3.1.41 | gnl_DSMZ_unitig_0_quiver_consensus_1897956_1899170 | -
rxn13673_c0: b-ketoacyl synthetase (C17:0) | 18 H+ + 12 NADPH + 6 Malonyl-acyl-carrierprotein- + Fatty Acid (n-C5:0 ACP) -> 6 H2O + 6 CO2 + 12 NADP + 6 ACP + heptadecanoyl-ACP (n-C17:0ACP) | cytosol | 2.3.1.179, 2.3.1.41 | gnl_DSMZ_unitig_0_quiver_consensus_1897956_1899170 | -
rxn27984_c0: MALONYL-ACPDECARBOX-RXN | H+ + Malonyl-acyl-carrierprotein- -> CO2 + Acetyl-ACP | cytosol | 2.3.1.179, 2.3.1.41 | gnl_DSMZ_unitig_0_quiver_consensus_1897956_1899170 | -
rxn05347_c0: Acyl-[acyl-carrier-protein]:malonyl-[acyl-carrier-protein] C-acyltransferase (decarboxylating) | H+ + Malonyl-acyl-carrierprotein- + Acetyl-ACP -> CO2 + Acetoacetyl-ACP + ACP | cytosol | 2.3.1.86 | gnl_DSMZ_unitig_0_quiver_consensus_1199479_1197977 or gnl_DSMZ_unitig_0_quiver_consensus_1283001_1281634 or gnl_DSMZ_unitig_0_quiver_consensus_1560203_1558659 or gnl_DSMZ_unitig_0_quiver_consensus_1896569_1897531 or gnl_DSMZ_unitig_0_quiver_consensus_1897956_1899170 or gnl_DSMZ_unitig_0_quiver_consensus_211652_213187 or gnl_DSMZ_unitig_0_quiver_consensus_2405060_2406517 or gnl_DSMZ_unitig_0_quiver_consensus_502242_503696 or gnl_DSMZ_unitig_0_quiver_consensus_905796_904294 | -